Vitamin B6 metabolism in Shewanella loihica (strain ATCC BAA-1088 / PV-4)
Subsystem of Path2Models BMID000000140470, a genome-scale metabolic model of Shewanella loihica (strain ATCC BAA-1088 / PV-4). It holds 21 reactions and 14 genes.
The model assigns no subsystems; reactions are grouped by the KEGG pathway of their KEGG reaction, so a group may be only a fragment of its pathway. Arrows are two-way because the pipeline did not curate directions.

1. Pyridoxamine-5'-phosphate:oxygen oxidoreductase (deaminating) (MNXR4532_i), EC 1.4.3.5
   H2O + pyridoxamine 5'-phosphate(1-) + dioxygen ⇌ NH4(+) + pyridoxal 5'-phosphate + hydrogen peroxide  (intracellular)
   Genes: Shew_1622 or MetaCyc_GHQJ_1678_MONOMER

2. Pyridoxamine:oxygen oxidoreductase (deaminating) (MNXR14875_i), EC 1.4.3.5
   H2O + dioxygen + pyridoxaminium(1+) ⇌ NH4(+) + hydrogen peroxide + pyridoxal  (intracellular)
   Genes: Shew_1622

3. 2-(Acetamidomethylene)succinate amidohydrolase (deaminating, decarboxylating) (MNXR6534_i), EC 3.5.1.29
   H(+) + 2-(acetamidomethylidene)succinate(2-) + 2 H2O ⇌ CO(2) + NH4(+) + 4-oxobutanoate + acetate  (intracellular)

4. R07406 (MNXR60406_i), EC 1.1.1.262
   2 H(+) + (2S)-2-amino-3-oxo-4-(phosphonatooxy)butanoate ⇌ 3-ammonio-2-oxopropyl phosphate(1-) + CO(2)  (intracellular)

5. pyridoxine 5'-phosphate synthase (MNXR8716_i), EC 2.6.99.2
   H(+) + 2 H2O + pyridoxine 5'-phosphate(2-) + phosphate ⇌ 3-ammonio-2-oxopropyl phosphate(1-) + 1-deoxy-D-xylulose 5-phosphate(2-)  (intracellular)
   Genes: Shew_1057 or MetaCyc_GHQJ_1080_MONOMER

6. 3-Hydroxy-2-methylpyridine-4,5-dicarboxylate 4-carboxy-lyase (MNXR7050_i), EC 4.1.1.51
   H(+) + 5-hydroxy-6-methylpyridine-3,4-dicarboxylate ⇌ CO(2) + 5-hydroxy-6-methylpyridine-3-carboxylate  (intracellular)

7. 3-hydroxy-2-methylpyridine-5-carboxylate,NADPH:oxygen oxidoreductase (decyclizing) (MNXR7515_i), EC 1.14.12.4
   5-hydroxy-6-methylpyridine-3-carboxylate + dioxygen + NADPH ⇌ 2-(acetamidomethylidene)succinate(2-) + NADP(+)  (intracellular)

8. Pyridoxine:NADP+ 4-oxidoreductase (MNXR6914_i), EC 1.1.1.65
   H(+) + pyridoxal + NADPH ⇌ pyridoxine + NADP(+)  (intracellular)
   Genes: Shew_1622

9. Pyridoxine:oxygen oxidoreductase (deaminating) (MNXR4540_i), EC 1.1.3.12, 1.4.3.5
   dioxygen + pyridoxine ⇌ hydrogen peroxide + pyridoxal  (intracellular)
   Genes: Shew_1622

10. ATP:pyridoxal 5'-phosphotransferase (MNXR4538_i), EC 2.7.1.35
   H(+) + pyridoxal 5'-phosphate + ADP ⇌ ATP + pyridoxal  (intracellular)

11. Pyridoxal:NAD+ 4-oxidoreductase (MNXR6819_i), EC 1.1.1.107
   H(+) + NADH(2-) + 4-pyridoxolactone ⇌ pyridoxal + NAD(+)  (intracellular)
   Genes: MetaCyc_GHQJ_1659_MONOMER

12. NAD-dependent threonine 4-phosphate dehydrogenase (MNXR56517_i), EC 1.1.1.262
   2 H(+) + NADH(2-) + (2S)-2-amino-3-oxo-4-(phosphonatooxy)butanoate ⇌ 4-(phosphonooxy)-L-threonine + NAD(+)  (intracellular)
   Genes: Shew_0880 or MetaCyc_GHQJ_902_MONOMER

13. 4-phospho-D-erythronate:NAD+ 2-oxidoreductase (MNXR4160_i), EC 1.1.1.290
   H(+) + NADH(2-) + (R)-3-hydroxy-2-oxo-4-(phosphonatoooxy)butanoate ⇌ 4-O-phosphonato-D-erythronate(3-) + NAD(+)  (intracellular)
   Genes: Shew_2309 or MetaCyc_GHQJ_2389_MONOMER

14. D-erythrose 4-phosphate:NAD+ oxidoreductase (MNXR1822_i), EC 1.2.1.72
   H2O + D-erythrose 4-phosphate(2-) + NAD(+) ⇌ 2 H(+) + NADH(2-) + 4-O-phosphonato-D-erythronate(3-)  (intracellular)
   Genes: MetaCyc_GHQJ_775_MONOMER

15. O-Phospho-4-hydroxy-L-threonine phospho-lyase (adding water) (MNXR239_i), EC 4.2.3.1
   H2O + 4-(phosphonooxy)-L-threonine ⇌ 4-hydroxy-L-threonine + phosphate  (intracellular)
   Genes: Shew_1081

16. O-Phospho-4-hydroxy-L-threonine:2-oxoglutarate aminotransferase (MNXR32039_i), EC 2.6.1.52
   2-oxoglutarate + 4-(phosphonooxy)-L-threonine ⇌ (R)-3-hydroxy-2-oxo-4-(phosphonatoooxy)butanoate + L-glutamate  (intracellular)
   Genes: Shew_1950 or MetaCyc_GHQJ_2014_MONOMER

17. Pyridoxamine:pyruvate aminotransferase (MNXR8229_i), EC 2.6.1.30
   pyruvate + pyridoxaminium(1+) ⇌ pyridoxal + L-alanine zwitterion  (intracellular)
   Genes: MetaCyc_GHQJ_307_MONOMER

18. ATP:pyridoxine 5'-phosphotransferase (MNXR4539_i), EC 2.7.1.-, 2.7.1.35
   H(+) + pyridoxine 5'-phosphate(2-) + ADP ⇌ ATP + pyridoxine  (intracellular)

19. Pyridoxine 5-phosphate:oxygen oxidoreductase (MNXR4138_i), EC 1.4.3.5
   dioxygen + pyridoxine 5'-phosphate(2-) ⇌ pyridoxal 5'-phosphate + hydrogen peroxide  (intracellular)
   Genes: Shew_1622 or MetaCyc_GHQJ_1678_MONOMER

20. ATP:pyridoxal 5'-phosphotransferase (MNXR4534_i), EC 2.7.1.35
   H(+) + pyridoxamine 5'-phosphate(1-) + ADP ⇌ ATP + pyridoxaminium(1+)  (intracellular)

21. 4-Pyridoxolactone lactonohydrolase (MNXR6263_i), EC 3.1.1.27
   H(+) + 4-pyridoxate ⇌ 4-pyridoxolactone + H2O  (intracellular)

Genes: Shew_1622, MetaCyc_GHQJ_1678_MONOMER, Shew_1081, Shew_0880, MetaCyc_GHQJ_902_MONOMER, Shew_1950, MetaCyc_GHQJ_2014_MONOMER, Shew_2309, MetaCyc_GHQJ_2389_MONOMER, Shew_1057, MetaCyc_GHQJ_1080_MONOMER, MetaCyc_GHQJ_775_MONOMER, MetaCyc_GHQJ_1659_MONOMER, MetaCyc_GHQJ_307_MONOMER